Cysteine and methionine metabolism in Ligilactobacillus salivarius
Subsystem of Lactobacillus salivarius strain CCuG38008 (Tjmoutinho/Lactobacillus), a genome-scale metabolic model of Ligilactobacillus salivarius. It holds 12 reactions and 12 genes.
The model file names no subsystems; reactions are grouped by the subsystem or pathway that their identifiers have in BiGG, VMH, KEGG or MetaCyc, so a group may be only a fragment of its pathway.

1. Methylthioadenosine methylthioribohydrolase (rxn01021_c), EC 3.2.2.16, 3.2.2.9
   H2O + 5-Methylthioadenosine <=> Adenine + 5-Methylthio-D-ribose  (cytosol)
   Genes: 1624__SBML_DOTASBML_DOT__peg_._610 and 1624__SBML_DOTASBML_DOT__peg_._610

2. S-Adenosyl-L-homocysteine homocysteinylribohydrolase (rxn00143_c), EC 3.2.2.9
   H2O + S-Adenosyl-homocysteine <=> Adenine + S-Ribosylhomocysteine  (cytosol)
   Genes: 1624__SBML_DOTASBML_DOT__peg_._610 and 1624__SBML_DOTASBML_DOT__peg_._610

3. O-acetyl-L-homoserine acetate-lyase (L-homocysteine forming) (rxn06078_c)
   H2S2O3 + O-Acetyl-L-homoserine + trdrd => Acetate + H+ + Sulfite + Homocysteine + trdox  (cytosol)
   Genes: 1624__SBML_DOTASBML_DOT__peg_._1456

4. S-Adenosyl-L-methionine:L-homocysteine S-methyltransferase (rxn00452_c), EC 2.1.1.10
   S-Adenosyl-L-methionine + Homocysteine => S-Adenosyl-homocysteine + L-Methionine + H+  (cytosol)
   Genes: 1624__SBML_DOTASBML_DOT__peg_._1424

5. ATP:L-methionine S-adenosyltransferase (rxn00126_c), EC 2.5.1.6
   H2O + ATP + L-Methionine => Phosphate + PPi + S-Adenosyl-L-methionine + H+  (cytosol)
   Genes: 1624__SBML_DOTASBML_DOT__peg_._193

6. 2-keto-4-methylthiobutyrate transamination (rxn05108_c), EC 2.6.1.5, 2.6.1.57
   L-Glutamate + 4-methylthio 2-oxobutyrate <=> 2-Oxoglutarate + L-Methionine  (cytosol)
   Genes: 1624__SBML_DOTASBML_DOT__peg_._1752

7. 3-Mercaptolactate:NAD+ oxidoreductase (rxn02228_c), EC 1.1.1.27
   NAD + 3-Mercaptolactate <=> NADH + H+ + Mercaptopyruvate  (cytosol)
   Genes: 1624__SBML_DOTASBML_DOT__peg_._1123 or 1624__SBML_DOTASBML_DOT__peg_._1350 or 1624__SBML_DOTASBML_DOT__peg_._399

8. Succinyl-CoA:L-homoserine O-succinyltransferase (rxn01304_c), EC 2.3.1.46
   Succinyl-CoA + L-Homoserine => CoA + O-Succinyl-L-homoserine  (cytosol)
   Genes: 1624__SBML_DOTASBML_DOT__peg_._1449 or 1624__SBML_DOTASBML_DOT__peg_._1457

9. O4-succinyl-L-homoserine:hydrogen sulfide S-(3-amino-3-carboxypropyl)transferase (rxn05957_c), EC 2.5.1.-, 2.5.1.48
   H2S + O-Succinyl-L-homoserine => Succinate + Homocysteine  (cytosol)
   Genes: 1624__SBML_DOTASBML_DOT__peg_._1456

10. O3-acetyl-L-serine:hydrogen-sulfide 2-amino-2-carboxyethyltransferase (rxn00649_c), EC 2.5.1.47, 2.5.1.65
   H2S + O-Acetyl-L-serine => Acetate + L-Cysteine  (cytosol)
   Genes: 1624__SBML_DOTASBML_DOT__peg_._1450

11. L-Cysteine hydrogen-sulfide-lyase (deaminating; pyruvate-forming) (rxn00566_c), EC 4.1.99.1, 4.4.1.1, 4.4.1.28
   H2O + L-Cysteine => NH3 + Pyruvate + H+ + H2S  (cytosol)
   Genes: 1624__SBML_DOTASBML_DOT__peg_._1511

12. O-acetyl-L-homoserine:hydrogen sulfide S-(3-amino-3-carboxypropyl)transferase (rxn00952_c), EC 2.5.1.49, 4.2.99.10
   H2S + O-Acetyl-L-homoserine => Acetate + Homocysteine  (cytosol)
   Genes: 1624__SBML_DOTASBML_DOT__peg_._1456

Genes: 1624__SBML_DOTASBML_DOT__peg_._610, 1624__SBML_DOTASBML_DOT__peg_._1424, 1624__SBML_DOTASBML_DOT__peg_._1450, 1624__SBML_DOTASBML_DOT__peg_._1456, 1624__SBML_DOTASBML_DOT__peg_._1511, 1624__SBML_DOTASBML_DOT__peg_._193, 1624__SBML_DOTASBML_DOT__peg_._1123, 1624__SBML_DOTASBML_DOT__peg_._1350, 1624__SBML_DOTASBML_DOT__peg_._399, 1624__SBML_DOTASBML_DOT__peg_._1752, 1624__SBML_DOTASBML_DOT__peg_._1449, 1624__SBML_DOTASBML_DOT__peg_._1457